phosphopantothenate biosynthesis II in an organism or community that the file does not name
Subsystem of C_beijerinckii_791 (DriesClose/Validation-PaRMMoSaHN), a genome-scale metabolic model of an organism or community that the file does not name. It holds 3 reactions and 1 gene.

1. ATP:pantothenate 4'-phosphotransferase (rxn02128_c0), EC 2.7.1.33
   ATP + Pantetheine -> H+ + ADP + Phosphopantetheine  (cytosol)
   Genes: HFBJIN_00615
   KEGG R02971; MetaNetX MNXR95885

2. ATP:pantothenate 4'-phosphotransferase (rxn03047_c0), EC 2.7.1.33
   ATP + N-Pantothenoylcysteine -> H+ + ADP + (R)-4'-Phosphopantothenoyl-L-cysteine  (cytosol)
   Genes: HFBJIN_00615
   KEGG R04391; MetaNetX MNXR95866

3. ATP:pantothenate 4'-phosphotransferase (rxn12510_c0), EC 2.7.1.33
   ATP + PAN -> H+ + ADP + 4-phosphopantothenate  (cytosol)
   Genes: HFBJIN_00615
   KEGG R03018; MetaNetX MNXR103050